AGORA2 Staphylococcus aureus subsp aureus Mu50: Squalene and cholesterol synthesis
Organism: Staphylococcus aureus subsp aureus Mu50
5 reactions and 6 genes.

reaction | equation | compartment | EC | gene rule | PMID
HMGCOAS: Hydroxymethylglutaryl CoA synthase | CoA + H+ + Hydroxymethylglutaryl-CoA ⇌ Acetoacetyl-CoA + Acetyl-CoA + H2O | cytosol | 2.3.3.10 | SAV_RS13890 or SAV_RS14880 | -
MEVK1c: Mevalonate Kinase (ATP) Cytosol | ATP + (R)-mevalonate → (R)-5-phosphonatomevalonate(3-) + ADP + H+ | cytosol | - | SAV_RS03270 | -
PMEVKc: Phosphomevalonate Kinase, Cytosol | (R)-5-phosphonatomevalonate(3-) + ATP → (R)-5-Diphosphomevalonate + ADP | cytosol | - | SAV_RS03280 | -
DPMVDc: Diphosphomevalonate Decarboxylase, Cytosol | (R)-5-Diphosphomevalonate + ATP → ADP + CO2 + Isopentenyl diphosphate + phosphate | cytosol | - | SAV_RS03275 | -
IPDDI: Isopentenyl-Diphosphate D-Isomerase | Isopentenyl diphosphate ⇌ Dimethylallyl diphosphate | cytosol | 5.3.3.2 | SAV_RS12780 | -